Lactobacillus_rhamnosus (ChildrenGutMicrobialGEMs): genome-scale metabolic model of Lacticaseibacillus rhamnosus

The model has 1108 reactions, 1025 metabolites and 0 genes. Metabolites by compartment: cyrosol 902, extracellular 123.

Subsystems (reactions, genes):
- Reactions with no subsystem: 477, 0
- Exchange and demand reactions: 129, 0
- Pyrimidine metabolism: 55, 0
- Purine metabolism: 54, 0
- Fatty acid biosynthesis: 25, 0
- Porphyrin and chlorophyll metabolism: 23, 0
- Pentose phosphate pathway: 19, 0
- Glycolysis / Gluconeogenesis: 18, 0
- Glycine, serine and threonine metabolism: 16, 0
- Alanine, aspartate and glutamate metabolism: 13, 0
- Galactose metabolism: 12, 0
- Amino sugar and nucleotide sugar metabolism: 11, 0
- Histidine metabolism: 11, 0
- Ubiquinone and other terpenoid-quinone biosynthesis: 11, 0
- Cysteine and methionine metabolism: 10, 0
- Arginine and proline metabolism: 10, 0
- Terpenoid backbone biosynthesis: 10, 0
- Pentose and glucuronate interconversions: 9, 0
- Lysine biosynthesis: 9, 0
- Glyoxylate and dicarboxylate metabolism: 9, 0
- Pantothenate and CoA biosynthesis: 9, 0
- Starch and sucrose metabolism: 9, 0
- Riboflavin metabolism: 9, 0
- Fructose and mannose metabolism: 8, 0
- Pyruvate metabolism: 8, 0
- One carbon pool by folate: 8, 0
- Nicotinate and nicotinamide metabolism: 8, 0
- Tryptophan metabolism: 8, 0
- Streptomycin biosynthesis: 7, 0
- Folate biosynthesis: 7, 0
- Phenylalanine, tyrosine and tryptophan biosynthesis: 7, 0
- Thiamine metabolism: 7, 0
- Vitamin B6 metabolism: 6, 0
- Glycerophospholipid metabolism: 6, 0
- Fatty acid elongation: 6, 0
- Inositol phosphate metabolism: 6, 0
- Peptidoglycan biosynthesis: 6, 0
- Valine, leucine and isoleucine degradation: 4, 0
- D-Glutamine and D-glutamate metabolism: 3, 0
- Glycerolipid metabolism: 3, 0
- Methane metabolism: 3, 0
- Phenylalanine metabolism: 3, 0
- Propanoate metabolism: 3, 0
- Glutathione metabolism: 3, 0
- beta-Alanine metabolism: 3, 0
- Taurine and hypotaurine metabolism: 2, 0
- Benzoate degradation: 2, 0
- D-Alanine metabolism: 2, 0
- Butanoate metabolism: 2, 0
- Citrate cycle (TCA cycle): 2, 0
- Carbon fixation in photosynthetic organisms: 2, 0
- Lipoic acid metabolism: 1, 0
- Lipopolysaccharide biosynthesis: 1, 0
- Aminobenzoate degradation: 1, 0
- Butirosin and neomycin biosynthesis: 1, 0
- Biotin metabolism: 1, 0
- Synthesis and degradation of ketone bodies: 1, 0
- Ascorbate and aldarate metabolism: 1, 0
- Fatty acid degradation: 1, 0
- Carbon fixation pathways in prokaryotes: 1, 0
- Styrene degradation: 1, 0
- Valine, leucine and isoleucine biosynthesis: 1, 0
- Nitrogen metabolism: 1, 0
- Tropane, piperidine and pyridine alkaloid biosynthesis: 1, 0
- Lysine degradation: 1, 0
- Toluene degradation: 1, 0

Biomass reaction GramPositiveBiomass auto biomass: 41.2914 ATP + 0.0125672 dCTP + 0.00793966 CoA + 0.193398 L-Arginine + 0.00180606 Stearoyllipoteichoic acid (n=24), linked, D-alanine substituted + 0.00180606 Stearoyllipoteichoic acid (n=24), linked, unsubstituted + 0.0143071 TTP + 0.113498 L-Methionine + 37.16 H2O + 0.267561 L-Alanine + 0.186842 L-Threonine + 0.00793966 Pyridoxal phosphate + 0.307716 L-Valine + 0.00793966 Mg + 0.00793966 Menaquinone 8 + 0.0424026 GTP + 0.00793966 ACP + 0.00793966 NADP + 0.00793966 NAD + 0.0125672 dGTP + 0.148326 L-Aspartate + 0.409331 Glycine + 0.0261242 CTP + 0.161028 L-Proline + 0.00793966 K+ + 0.00793966 Zn2+ + 0.00180606 Bactoprenyl diphosphate + 0.00180606 Peptidoglycan polymer (n subunits) + 0.056954 L-Cysteine + 0.261005 L-Glutamate + 0.261005 L-Glutamine + 0.0143071 dATP + 0.00793966 Spermidine + 0.00793966 2-Demethylmenaquinone 8 + 0.00793966 Mn2+ + 0.34746 L-Leucine + 0.11104 L-Tyrosine + 0.00180606 Anteisoheptadecanoyllipoteichoic acid (n=24), linked, D-alanine substituted + 0.00180606 Anteisoheptadecanoyllipoteichoic acid (n=24), linked, unsubstituted + 0.323695 L-Lysine + 0.00793966 Tetrahydrofolate + 0.00793966 S-Adenosyl-L-methionine + Protein biosynthesis + 0.00793966 5-Methyltetrahydrofolate + 0.00180606 Anteisoheptadecanoyllipoteichoic acid (n=24), linked, glucose substituted + 0.0282247 UTP + 0.00793966 10-Formyltetrahydrofolate + DNA replication + 0.148326 L-Asparagine + 0.00858713 Isoheptadecanoylcardiolipin (B. subtilis) + 0.00858713 Diisoheptadecanoylphosphatidylglycerol + 0.00793966 FAD + 0.00793966 Putrescine + 0.00180606 Isoheptadecanoyllipoteichoic acid (n=24), linked, unsubstituted + 0.00180606 Isoheptadecanoyllipoteichoic acid (n=24), linked, D-alanine substituted + 0.00858713 Dianteisoheptadecanoylphosphatidylglycerol + 0.00858713 Anteisoheptadecanoylcardiolipin (B. subtilis) + 0.0544956 L-Tryptophan + 0.216753 L-Serine + 0.00793966 Ubiquinone-8 + 0.00793966 Calomide + 0.00793966 Riboflavin + RNA transcription + 0.270429 L-Isoleucine + 0.00793966 TPP + 0.176189 L-Phenylalanine + 0.0819482 L-Histidine + 0.00793966 Fe2+ + 0.00793966 fe3 + 0.00793966 Cl- + 0.00180606 Stearoyllipoteichoic acid (n=24), linked, glucose substituted + 0.00793966 Heme + 0.00793966 Sulfate + 0.00793966 Cu2+ + 0.00793966 Co2+ + 0.00858713 Stearoylcardiolipin (B. subtilis) + 0.00858713 Phosphatidylglycerol dioctadecanoyl + 0.00180606 Isoheptadecanoyllipoteichoic acid (n=24), linked, glucose substituted + 0.00858713 Diisoheptadecanoylphosphatidylethanolamine + 0.00858713 Dianteisoheptadecanoylphosphatidylethanolamine + 0.00793966 Siroheme + 0.00180606 glycerol teichoic acid (n=45), linked, glucose substituted + 0.00180606 Isoheptadecanoyllipoteichoic acid (n=24), linked, N-acetyl-D-glucosamine + 0.00793966 Ca2+ + 0.00180606 Stearoyllipoteichoic acid (n=24), linked, N-acetyl-D-glucosamine + 0.00793966 GSH + 0.00180606 tcam + 0.00180606 glycerol teichoic acid (n=45), linked, D-ala substituted + 0.00180606 Anteisoheptadecanoyllipoteichoic acid (n=24), linked, N-acetyl-D-glucosamine + 0.00858713 phosphatidylethanolamine dioctadecanoyl + 0.00180606 glycerol teichoic acid (n=45), linked, unsubstituted => 41.257 H+ + 41.257 ADP + 0.184895 PPi + 41.2491 Phosphate + 0.00722423 Peptidoglycan polymer (n-1 subunits) + 0.00793966 apo-ACP + 0.00793966 Cobinamide + 0.00793966 Dimethylbenzimidazole + Biomass